Pathway: Metabolic pathways - Bacillus sp. RZ2MS9 (part 2 of 3)
KEGG pathway bacr01100
Organism: Bacillus sp. RZ2MS9 (Prokaryotes > Bacteria > Bacilli > Bacillus)
Derived from the reference map by orthology, which does not show that the pathway is active here.
Only part of this genome's gene assignments is listed here.

## NAD biosynthesis, aspartate => quinolinate => NAD (module M00115, partly present)
Step 4: Nicotinate D-ribonucleotide <=> Deamino-NAD+. ATP + Nicotinate D-ribonucleotide <=> Diphosphate + Deamino-NAD+ (R03005, EC 2.7.7.18). Catalysed by nicotinate-nucleotide adenylyltransferase: nadD (BHV55_21715).
Step 5: Deamino-NAD+ <=> NAD+. ATP + Deamino-NAD+ + Ammonia <=> AMP + Diphosphate + NAD+ (R00189, EC 6.3.1.5). Catalysed by NAD+ synthase: nadE (BHV55_10065).

## Pantothenate biosynthesis, valine/L-aspartate => pantothenate (module M00119, partly present)
Step 1: L-Valine <=> 3-Methyl-2-oxobutanoic acid. Reaction R01214.
Step 2: 3-Methyl-2-oxobutanoic acid <=> 2-Dehydropantoate. 5,10-Methylenetetrahydrofolate + 3-Methyl-2-oxobutanoic acid + H2O <=> Tetrahydrofolate + 2-Dehydropantoate (R01226, EC 2.1.2.11). Catalysed by 3-methyl-2-oxobutanoate hydroxymethyltransferase: panB (BHV55_08100).
Step 3: 2-Dehydropantoate <=> (R)-Pantoate. (R)-Pantoate + NADP+ <=> 2-Dehydropantoate + NADPH + H+ (R02472, EC 1.1.1.169). Catalysed by 2-dehydropantoate 2-reductase: panE (BHV55_09420), panE (BHV55_19650).
Step 4: New starting compound: L-Aspartate <=> beta-Alanine. L-Aspartate <=> beta-Alanine + CO2 (R00489, EC 4.1.1.11). Catalysed by aspartate 1-decarboxylase: panD (BHV55_08110).
Step 5: (R)-Pantoate + beta-Alanine <=> Pantothenate. Reaction R02473.

## Biotin biosynthesis, pimeloyl-ACP/CoA => biotin (module M00123, partly present)
Step 1: Pimeloyl-[acyl-carrier protein] <=> 8-Amino-7-oxononanoate. Reaction R10124.
Step 2: New starting compound: Pimeloyl-CoA <=> 8-Amino-7-oxononanoate. Reaction R03210.
Step 3: 8-Amino-7-oxononanoate <=> 7,8-Diaminononanoate. S-Adenosyl-L-methionine + 8-Amino-7-oxononanoate <=> S-Adenosyl-4-methylthio-2-oxobutanoate + 7,8-Diaminononanoate (R03231, EC 2.6.1.62). Catalysed by adenosylmethionine---8-amino-7-oxononanoate aminotransferase: bioA (BHV55_20665).
Step 4: 7,8-Diaminononanoate <=> Dethiobiotin. ATP + 7,8-Diaminononanoate + CO2 <=> ADP + Orthophosphate + Dethiobiotin (R03182, EC 6.3.3.3). Catalysed by dethiobiotin synthetase: bioD (BHV55_20660).
Step 5: Dethiobiotin <=> Biotin. Dethiobiotin + Sulfur donor + 2 S-Adenosyl-L-methionine + 2 e- + 2 H+ <=> Biotin + 2 L-Methionine + 2 5'-Deoxyadenosine (R01078, EC 2.8.1.6). Catalysed by biotin synthase: bioB (BHV55_20640).

## Glycine cleavage system (module M00621, partly present)
Step 1: Glycine + Lipoylprotein <=> [Protein]-S8-aminomethyldihydrolipoyllysine + CO2. Reaction R03425.
Step 2: [Protein]-S8-aminomethyldihydrolipoyllysine + Tetrahydrofolate <=> Dihydrolipoylprotein + 5,10-Methylenetetrahydrofolate + Ammonia (R04125, EC 2.1.2.10). Catalysed by glycine cleavage system T protein (aminomethyltransferase): gcvT (BHV55_21205).
Step 3: Dihydrolipoylprotein <=> Lipoylprotein. Dihydrolipoylprotein + NAD+ <=> Lipoylprotein + NADH + H+ (R03815, EC 1.8.1.4). Catalysed by dihydrolipoyl dehydrogenase: lpdA.
Step 4: From the substrate of step 2: Glycine + Tetrahydrofolate <=> Ammonia + 5,10-Methylenetetrahydrofolate. Glycine + Tetrahydrofolate + NAD+ <=> 5,10-Methylenetetrahydrofolate + Ammonia + CO2 + NADH + H+ (R01221, EC 1.4.1.27). Catalysed by dihydrolipoyl dehydrogenase: lpdA; glycine cleavage system T protein (aminomethyltransferase): gcvT; glycine cleavage system H protein: gcvH (BHV55_24940).

## Polyamine biosynthesis, arginine => agmatine => putrescine => spermidine (module M00133, partly present)
Step 1: L-Arginine <=> Agmatine. Reaction R00566.
Step 2: Agmatine <=> Putrescine. Agmatine + H2O <=> Putrescine + Urea (R01157, EC 3.5.3.11). Catalysed by agmatinase: speB (BHV55_26740).
Step 3: New starting compound: S-Adenosyl-L-methionine <=> S-Adenosylmethioninamine. S-Adenosyl-L-methionine + H+ <=> S-Adenosylmethioninamine + CO2 (R00178, EC 4.1.1.50). Catalysed by S-adenosylmethionine decarboxylase: speH1 (BHV55_22885).
Step 4: S-Adenosylmethioninamine + Putrescine <=> Spermidine. Reaction R01920.

## Pentose phosphate pathway, oxidative phase, glucose-6P => ribulose-5P (module M00006, partly present)
Step 1: beta-D-Glucose 6-phosphate <=> D-Glucono-1,5-lactone 6-phosphate. Reaction R02736 or R10907.
Step 2: D-Glucono-1,5-lactone 6-phosphate <=> 6-Phospho-D-gluconate. Reaction R02035.
Step 3: 6-Phospho-D-gluconate <=> D-Ribulose 5-phosphate. 6-Phospho-D-gluconate + NADP+ <=> D-Ribulose 5-phosphate + CO2 + NADPH + H+ (R01528, EC 1.1.1.44). Catalysed by 6-phosphogluconate dehydrogenase: gnd (BHV55_11260), gnd (BHV55_16735). Alternatively: 6-Phospho-D-gluconate + NAD+ <=> D-Ribulose 5-phosphate + CO2 + NADH + H+ (R10221, EC 1.1.1.343). Catalysed by 6-phosphogluconate dehydrogenase: gnd.

## Further reactions
- Acetyl-[acyl-carrier protein] + Malonyl-[acyl-carrier protein] <=> Acetoacetyl-[acp]. Acetyl-[acyl-carrier protein] + Malonyl-[acyl-carrier protein] <=> Acetoacetyl-[acp] + CO2 + Acyl-carrier protein (R04355, EC 2.3.1.179). Catalysed by 3-oxoacyl-[acyl-carrier-protein] synthase II: fabF.
- But-2-enoyl-[acyl-carrier protein] <=> Butyryl-[acp]. Butyryl-[acp] + NAD+ <=> But-2-enoyl-[acyl-carrier protein] + NADH + H+ (R04429, EC 1.3.1.9). Catalysed by enoyl-[acyl-carrier protein] reductase I: fabI.
- But-2-enoyl-[acyl-carrier protein] <=> Butyryl-[acp]. Butyryl-[acp] + NADP+ <=> But-2-enoyl-[acyl-carrier protein] + NADPH + H+ (R04430, EC 1.3.1.10). Catalysed by enoyl-[acyl-carrier protein] reductase I: fabI.
- Butyryl-[acp] + Malonyl-[acyl-carrier protein] <=> 3-Oxohexanoyl-[acp]. Butyryl-[acp] + Malonyl-[acyl-carrier protein] <=> 3-Oxohexanoyl-[acp] + CO2 + Acyl-carrier protein (R04952, EC 2.3.1.179). Catalysed by 3-oxoacyl-[acyl-carrier-protein] synthase II: fabF.
- trans-Hex-2-enoyl-[acp] <=> Hexanoyl-[acp]. Hexanoyl-[acp] + NAD+ <=> trans-Hex-2-enoyl-[acp] + NADH + H+ (R04955, EC 1.3.1.9). Catalysed by enoyl-[acyl-carrier protein] reductase I: fabI.
- trans-Hex-2-enoyl-[acp] <=> Hexanoyl-[acp]. Hexanoyl-[acp] + NADP+ <=> trans-Hex-2-enoyl-[acp] + NADPH + H+ (R04956, EC 1.3.1.10). Catalysed by enoyl-[acyl-carrier protein] reductase I: fabI.
- Hexanoyl-[acp] + Malonyl-[acyl-carrier protein] <=> 3-Oxooctanoyl-[acp]. Hexanoyl-[acp] + Malonyl-[acyl-carrier protein] <=> 3-Oxooctanoyl-[acp] + CO2 + Acyl-carrier protein (R04957, EC 2.3.1.179). Catalysed by 3-oxoacyl-[acyl-carrier-protein] synthase II: fabF.
- trans-Oct-2-enoyl-[acp] <=> Octanoyl-[acp]. Octanoyl-[acp] + NAD+ <=> trans-Oct-2-enoyl-[acp] + NADH + H+ (R04958, EC 1.3.1.9). Catalysed by enoyl-[acyl-carrier protein] reductase I: fabI.
- trans-Oct-2-enoyl-[acp] <=> Octanoyl-[acp]. Octanoyl-[acp] + NADP+ <=> trans-Oct-2-enoyl-[acp] + NADPH + H+ (R04959, EC 1.3.1.10). Catalysed by enoyl-[acyl-carrier protein] reductase I: fabI.
- Octanoyl-[acp] + Malonyl-[acyl-carrier protein] <=> 3-Oxodecanoyl-[acp]. Octanoyl-[acp] + Malonyl-[acyl-carrier protein] <=> 3-Oxodecanoyl-[acp] + CO2 + Acyl-carrier protein (R04960, EC 2.3.1.179). Catalysed by 3-oxoacyl-[acyl-carrier-protein] synthase II: fabF.
- trans-Dec-2-enoyl-[acp] <=> Decanoyl-[acp]. Decanoyl-[acp] + NAD+ <=> trans-Dec-2-enoyl-[acp] + NADH + H+ (R04961, EC 1.3.1.9). Catalysed by enoyl-[acyl-carrier protein] reductase I: fabI.
- trans-Dec-2-enoyl-[acp] <=> Decanoyl-[acp]. Decanoyl-[acp] + NADP+ <=> trans-Dec-2-enoyl-[acp] + NADPH + H+ (R04962, EC 1.3.1.10). Catalysed by enoyl-[acyl-carrier protein] reductase I: fabI.
- Decanoyl-[acp] + Malonyl-[acyl-carrier protein] <=> 3-Oxododecanoyl-[acp]. Decanoyl-[acp] + Malonyl-[acyl-carrier protein] <=> 3-Oxododecanoyl-[acp] + CO2 + Acyl-carrier protein (R04963, EC 2.3.1.179). Catalysed by 3-oxoacyl-[acyl-carrier-protein] synthase II: fabF.
- trans-Dodec-2-enoyl-[acp] <=> Dodecanoyl-[acyl-carrier protein]. Dodecanoyl-[acyl-carrier protein] + NAD+ <=> trans-Dodec-2-enoyl-[acp] + NADH + H+ (R04724, EC 1.3.1.9). Catalysed by enoyl-[acyl-carrier protein] reductase I: fabI.
- trans-Dodec-2-enoyl-[acp] <=> Dodecanoyl-[acyl-carrier protein]. Dodecanoyl-[acyl-carrier protein] + NADP+ <=> trans-Dodec-2-enoyl-[acp] + NADPH + H+ (R04725, EC 1.3.1.10). Catalysed by enoyl-[acyl-carrier protein] reductase I: fabI.
- Dodecanoyl-[acyl-carrier protein] + Malonyl-[acyl-carrier protein] <=> 3-Oxotetradecanoyl-[acp]. Dodecanoyl-[acyl-carrier protein] + Malonyl-[acyl-carrier protein] <=> 3-Oxotetradecanoyl-[acp] + CO2 + Acyl-carrier protein (R04726, EC 2.3.1.179). Catalysed by 3-oxoacyl-[acyl-carrier-protein] synthase II: fabF.
- trans-Tetradec-2-enoyl-[acp] <=> Tetradecanoyl-[acp]. Tetradecanoyl-[acp] + NAD+ <=> trans-Tetradec-2-enoyl-[acp] + NADH + H+ (R04966, EC 1.3.1.9). Catalysed by enoyl-[acyl-carrier protein] reductase I: fabI.
- trans-Tetradec-2-enoyl-[acp] <=> Tetradecanoyl-[acp]. Tetradecanoyl-[acp] + NADP+ <=> trans-Tetradec-2-enoyl-[acp] + NADPH + H+ (R04967, EC 1.3.1.10). Catalysed by enoyl-[acyl-carrier protein] reductase I: fabI.
- Tetradecanoyl-[acp] + Malonyl-[acyl-carrier protein] <=> 3-Oxohexadecanoyl-[acp]. Tetradecanoyl-[acp] + Malonyl-[acyl-carrier protein] <=> 3-Oxohexadecanoyl-[acp] + CO2 + Acyl-carrier protein (R04968, EC 2.3.1.179). Catalysed by 3-oxoacyl-[acyl-carrier-protein] synthase II: fabF.
- trans-Hexadec-2-enoyl-[acp] <=> Hexadecanoyl-[acp]. Hexadecanoyl-[acp] + NAD+ <=> trans-Hexadec-2-enoyl-[acp] + NADH + H+ (R04969, EC 1.3.1.9). Catalysed by enoyl-[acyl-carrier protein] reductase I: fabI.
- trans-Hexadec-2-enoyl-[acp] <=> Hexadecanoyl-[acp]. Hexadecanoyl-[acp] + NADP+ <=> trans-Hexadec-2-enoyl-[acp] + NADPH + H+ (R04970, EC 1.3.1.10). Catalysed by enoyl-[acyl-carrier protein] reductase I: fabI.
- Hexanoyl-CoA <=> trans-Hex-2-enoyl-CoA. Hexanoyl-CoA + FAD <=> trans-Hex-2-enoyl-CoA + FADH2 (R04751, EC 1.3.8.1). Catalysed by butyryl-CoA dehydrogenase: acdA (BHV55_26600).
- Butanoyl-CoA <=> Crotonoyl-CoA. Butanoyl-CoA + FAD <=> FADH2 + Crotonoyl-CoA (R01175, EC 1.3.8.1). Catalysed by butyryl-CoA dehydrogenase: acdA.
- Acetaldehyde <=> Acetyl-CoA. Acetaldehyde + CoA + NAD+ <=> Acetyl-CoA + NADH + H+ (R00228, EC 1.2.1.10). Catalysed by acetaldehyde dehydrogenase / alcohol dehydrogenase: adhE (BHV55_21900).
- Pyruvate <=> Oxaloacetate. ATP + Pyruvate + HCO3- <=> ADP + Orthophosphate + Oxaloacetate (R00344, EC 6.4.1.1). Catalysed by pyruvate carboxylase: pyc (BHV55_19785).
- 3-Phospho-D-glyceroyl phosphate <=> D-Glyceraldehyde 3-phosphate. D-Glyceraldehyde 3-phosphate + Orthophosphate + NAD+ <=> 3-Phospho-D-glyceroyl phosphate + NADH + H+ (R01061, EC 1.2.1.12). Catalysed by glyceraldehyde 3-phosphate dehydrogenase (phosphorylating): gap (BHV55_25510).
- D-Fructose 1,6-bisphosphate <=> D-Fructose 6-phosphate. D-Fructose 1,6-bisphosphate + H2O <=> D-Fructose 6-phosphate + Orthophosphate (R00762, EC 3.1.3.11). Catalysed by fructose-1,6-bisphosphatase II: glpX (BHV55_24805), glpX (BHV55_26560).
- D-Ribose 5-phosphate <=> D-Ribulose 5-phosphate (R01056, EC 5.3.1.6). Catalysed by ribose 5-phosphate isomerase A: rpiA (BHV55_13840).
- L-Methionine <=> S-Adenosyl-L-methionine. Orthophosphate + Diphosphate + S-Adenosyl-L-methionine <=> ATP + L-Methionine + H2O (R00177, EC 2.5.1.6). Catalysed by S-adenosylmethionine synthetase: metK (BHV55_23800).
- S-Methyl-5-thio-D-ribose 1-phosphate <=> S-Methyl-5-thio-D-ribulose 1-phosphate (R04420, EC 5.3.1.23). Catalysed by methylthioribose-1-phosphate isomerase: mtnA (BHV55_02040), mtnA (BHV55_20225).
- 2,3-Diketo-5-methylthiopentyl-1-phosphate <=> 2-Hydroxy-3-keto-5-methylthiopentenyl-1-phosphate (R07393, EC 5.3.2.5). Catalysed by 2,3-diketo-5-methylthiopentyl-1-phosphate enolase: mtnW (BHV55_20245).
- 2-Hydroxy-3-keto-5-methylthiopentenyl-1-phosphate <=> 1,2-Dihydroxy-5-(methylthio)pent-1-en-3-one. 2-Hydroxy-3-keto-5-methylthiopentenyl-1-phosphate + H2O <=> 1,2-Dihydroxy-5-(methylthio)pent-1-en-3-one + Orthophosphate (R07394, EC 3.1.3.87). Catalysed by 2-hydroxy-3-keto-5-methylthiopentenyl-1-phosphate phosphatase: BHV55_20250.
- Uroporphyrinogen III <=> Precorrin 2. 2 S-Adenosyl-L-methionine + Uroporphyrinogen III <=> 2 S-Adenosyl-L-homocysteine + Precorrin 2 (R03194, EC 2.1.1.107). Catalysed by uroporphyrin-III C-methyltransferase: cobA (BHV55_07545).
- Pyruvate <=> (S)-2-Acetolactate. (S)-2-Acetolactate + CO2 <=> 2 Pyruvate (R00226, EC 2.2.1.6). Catalysed by acetolactate synthase I/II/III large subunit: alsS (BHV55_04560); acetolactate synthase I/III small subunit: ilvN (BHV55_07405).
- 2-Oxobutanoate <=> (S)-2-Aceto-2-hydroxybutanoate. Pyruvate + 2-Oxobutanoate <=> (S)-2-Aceto-2-hydroxybutanoate + CO2 (R08648, EC 2.2.1.6). Catalysed by acetolactate synthase I/II/III large subunit: alsS; acetolactate synthase I/III small subunit: ilvN.
- D-Fructose 6-phosphate <=> D-Fructose 1,6-bisphosphate. ATP + D-Fructose 6-phosphate <=> ADP + D-Fructose 1,6-bisphosphate (R00756, EC 2.7.1.11). Catalysed by 6-phosphofructokinase 1: pfkA (BHV55_22970).
- 5-Aminopentanoate <=> 5-Oxopentanoate. 5-Aminopentanoate + 2-Oxoglutarate <=> 5-Oxopentanoate + L-Glutamate (R02274, EC 2.6.1.48). Catalysed by 4-aminobutyrate aminotransferase / (S)-3-amino-2-methylpropionate transaminase / 5-aminovalerate transaminase: gabT (BHV55_01880).
- (1R,6R)-6-Hydroxy-2-succinylcyclohexa-2,4-diene-1-carboxylate <=> 2-Succinylbenzoate. 2-Succinylbenzoate + H2O <=> (1R,6R)-6-Hydroxy-2-succinylcyclohexa-2,4-diene-1-carboxylate (R04031, EC 4.2.1.113). Catalysed by o-succinylbenzoate synthase: menC (BHV55_24225).
- 2-Succinylbenzoate <=> 2-Succinylbenzoyl-CoA. ATP + 2-Succinylbenzoate + CoA <=> AMP + Diphosphate + 2-Succinylbenzoyl-CoA (R04030, EC 6.2.1.26). Catalysed by o-succinylbenzoate---CoA ligase: menE (BHV55_24230).
- 1-(5-Phospho-D-ribosyl)-ATP <=> Phosphoribosyl-AMP. 1-(5-Phospho-D-ribosyl)-ATP + H2O <=> Phosphoribosyl-AMP + Diphosphate (R04035, EC 3.6.1.31). Catalysed by phosphoribosyl-ATP pyrophosphohydrolase: hisE (BHV55_07475).
- Phosphoribosyl-AMP <=> 5-(5-Phospho-D-ribosylaminoformimino)-1-(5-phosphoribosyl)-imidazole-4-carboxamide. Phosphoribosyl-AMP + H2O <=> 5-(5-Phospho-D-ribosylaminoformimino)-1-(5-phosphoribosyl)-imidazole-4-carboxamide (R04037, EC 3.5.4.19). Catalysed by phosphoribosyl-AMP cyclohydrolase: hisI (BHV55_07470).
- L-Histidinol <=> L-Histidinal. L-Histidinol + NAD+ <=> L-Histidinal + NADH + H+ (R03012, EC 1.1.1.23). Catalysed by histidinol dehydrogenase: hisD (BHV55_07445).
- L-Histidinal <=> L-Histidine. L-Histidinal + H2O + NAD+ <=> L-Histidine + NADH + H+ (R01163, EC 1.1.1.23). Catalysed by histidinol dehydrogenase: hisD.
- Glycolate + Oxygen <=> Glyoxylate + Hydrogen peroxide (R00475, EC 1.1.3.15). Catalysed by glycolate dehydrogenase FAD-linked subunit: glcD (BHV55_06925).
- Guanosine <=> alpha-D-Ribose 1-phosphate. Guanosine + Orthophosphate <=> Guanine + alpha-D-Ribose 1-phosphate (R02147, EC 2.4.2.1). Catalysed by purine-nucleoside phosphorylase: deoD (BHV55_07725).
- Adenylyl-[sulfur-carrier protein] <=> Thiocarboxy-[sulfur-carrier protein]. [Enzyme]-S-sulfanylcysteine + Adenylyl-[sulfur-carrier protein] + Reduced acceptor <=> AMP + Thiocarboxy-[sulfur-carrier protein] + [Enzyme]-cysteine + Acceptor (R07461, EC 2.8.1.4). Catalysed by tRNA uracil 4-sulfurtransferase: thiI (BHV55_23200).
- 1-Deoxy-D-xylulose 5-phosphate + Iminoglycine + Thiocarboxy-[sulfur-carrier protein] <=> 2-[(2R,5Z)-2-Carboxy-4-methylthiazol-5(2H)-ylidene]ethyl phosphate. 1-Deoxy-D-xylulose 5-phosphate + Iminoglycine + Thiocarboxy-[sulfur-carrier protein] <=> 2-[(2R,5Z)-2-Carboxy-4-methylthiazol-5(2H)-ylidene]ethyl phosphate + Sulfur-carrier protein + 2 H2O (R10247, EC 2.8.1.10). Catalysed by thiazole synthase: thiG (BHV55_03925).
- 2,3,4,5-Tetrahydrodipicolinate <=> N-Acetyl-L-2-amino-6-oxopimelate. 2,3,4,5-Tetrahydrodipicolinate + Acetyl-CoA + H2O <=> N-Acetyl-L-2-amino-6-oxopimelate + CoA (R04364, EC 2.3.1.89). Catalysed by tetrahydrodipicolinate N-acetyltransferase: dapD (BHV55_19960).
- N-Succinyl-LL-2,6-diaminoheptanedioate <=> LL-2,6-Diaminoheptanedioate. N-Succinyl-LL-2,6-diaminoheptanedioate + H2O <=> Succinate + LL-2,6-Diaminoheptanedioate (R02734, EC 3.5.1.18). Catalysed by succinyl-diaminopimelate desuccinylase: pepV (BHV55_23490).
- Glycine <=> Iminoglycine. Glycine + Oxygen <=> Iminoglycine + Hydrogen peroxide (R07463, EC 1.4.3.19). Catalysed by glycine oxidase: thiO (BHV55_03915).
- Oxaloacetate + Propanoyl-CoA <=> 2-Methylcitrate. 2-Methylcitrate + CoA <=> Propanoyl-CoA + Oxaloacetate + H2O (R00931, EC 2.3.3.5). Catalysed by 2-methylcitrate synthase: citZ.
- (2S,3R)-3-Hydroxybutane-1,2,3-tricarboxylate <=> Succinate. (2S,3R)-3-Hydroxybutane-1,2,3-tricarboxylate <=> Pyruvate + Succinate (R00409, EC 4.1.3.30). Catalysed by isocitrate/methylisocitrate lyase: aceA (BHV55_06000); methylisocitrate lyase: prpB (BHV55_11565).
- 4-Methyl-2-oxopentanoate + Thiamin diphosphate <=> 3-Methyl-1-hydroxybutyl-ThPP + CO2 (R07601, EC 1.2.4.4). Catalysed by 2-oxoisovalerate dehydrogenase E1 component subunit alpha: bfmBAA (BHV55_20875).
- 3-Methyl-1-hydroxybutyl-ThPP + Enzyme N6-(lipoyl)lysine <=> [Dihydrolipoyllysine-residue (2-methylpropanoyl)transferase] S-(3-methylbutanoyl)dihydrolipoyllysine + Thiamin diphosphate (R07602, EC 1.2.4.4). Catalysed by 2-oxoisovalerate dehydrogenase E1 component subunit alpha: bfmBAA.
- (S)-3-Hydroxy-3-methylglutaryl-CoA <=> Acetoacetate. (S)-3-Hydroxy-3-methylglutaryl-CoA <=> Acetyl-CoA + Acetoacetate (R01360, EC 4.1.3.4). Catalysed by hydroxymethylglutaryl-CoA lyase: mvaB (BHV55_12590).
- Oxaloacetate <=> Phosphoenolpyruvate. ATP + Oxaloacetate <=> ADP + Phosphoenolpyruvate + CO2 (R00341, EC 4.1.1.49). Catalysed by phosphoenolpyruvate carboxykinase (ATP): pckA (BHV55_23805).
- 2-C-Methyl-D-erythritol 2,4-cyclodiphosphate <=> 1-Hydroxy-2-methyl-2-butenyl 4-diphosphate. 2-C-Methyl-D-erythritol 2,4-cyclodiphosphate + 2 Reduced ferredoxin <=> 1-Hydroxy-2-methyl-2-butenyl 4-diphosphate + H2O + 2 Oxidized ferredoxin (R08689, EC 1.17.7.1). Catalysed by (E)-4-hydroxy-3-methylbut-2-enyl-diphosphate synthase: ispG (BHV55_21460).
- 2-C-Methyl-D-erythritol 2,4-cyclodiphosphate <=> 1-Hydroxy-2-methyl-2-butenyl 4-diphosphate. 1-Hydroxy-2-methyl-2-butenyl 4-diphosphate + H2O + Oxidized flavodoxin <=> 2-C-Methyl-D-erythritol 2,4-cyclodiphosphate + Reduced flavodoxin (R10859, EC 1.17.7.3). Catalysed by (E)-4-hydroxy-3-methylbut-2-enyl-diphosphate synthase: ispG.
- Oxaloacetate <=> L-Aspartate. L-Aspartate + 2-Oxoglutarate <=> Oxaloacetate + L-Glutamate (R00355, EC 2.6.1.1). Catalysed by aspartate aminotransferase: aspB (BHV55_08130).
- N-Acetyl-L-glutamate <=> N-Acetyl-L-glutamate 5-phosphate. ATP + N-Acetyl-L-glutamate <=> ADP + N-Acetyl-L-glutamate 5-phosphate (R02649, EC 2.7.2.8). Catalysed by acetylglutamate kinase: argB (BHV55_20715).
- Anthraniloyl-CoA <=> 2-Methylquinolin-4-ol. Anthraniloyl-CoA + 2 Malonyl-CoA <=> 2-Methylquinolin-4-ol + 3 CO2 + 3 CoA (R12049, EC 2.3.1.-). Catalysed by acyl carrier protein: acpP (BHV55_19290).
- Pantetheine 4'-phosphate <=> Dephospho-CoA. ATP + Pantetheine 4'-phosphate <=> Diphosphate + Dephospho-CoA (R03035, EC 2.7.7.3). Catalysed by pantetheine-phosphate adenylyltransferase: coaD (BHV55_19695).
- 3-Dehydroquinate <=> 3-Dehydroshikimate. 3-Dehydroquinate <=> 3-Dehydroshikimate + H2O (R03084, EC 4.2.1.10). Catalysed by 3-dehydroquinate dehydratase II: aroQ (BHV55_21065).
- 10-Formyltetrahydrofolate <=> 5,10-Methenyltetrahydrofolate. 5,10-Methenyltetrahydrofolate + H2O <=> 10-Formyltetrahydrofolate + H+ (R01655, EC 3.5.4.9). Catalysed by methylenetetrahydrofolate dehydrogenase (NADP+) / methenyltetrahydrofolate cyclohydrolase: folD (BHV55_20970).
- 5,10-Methenyltetrahydrofolate <=> 5,10-Methylenetetrahydrofolate. 5,10-Methylenetetrahydrofolate + NADP+ <=> 5,10-Methenyltetrahydrofolate + NADPH (R01220, EC 1.5.1.5). Catalysed by methylenetetrahydrofolate dehydrogenase (NADP+) / methenyltetrahydrofolate cyclohydrolase: folD.
- 2-Oxo-3-hydroxy-4-phosphobutanoate <=> O-Phospho-4-hydroxy-L-threonine. O-Phospho-4-hydroxy-L-threonine + 2-Oxoglutarate <=> 2-Oxo-3-hydroxy-4-phosphobutanoate + L-Glutamate (R05085, EC 2.6.1.52). Catalysed by phosphoserine aminotransferase: serC (BHV55_16110).
- Inosine <=> Hypoxanthine. Inosine + Orthophosphate <=> Hypoxanthine + alpha-D-Ribose 1-phosphate (R01863, EC 2.4.2.1). Catalysed by purine-nucleoside phosphorylase: deoD.
- Isocitrate <=> Glyoxylate. Isocitrate <=> Succinate + Glyoxylate (R00479, EC 4.1.3.1). Catalysed by isocitrate/methylisocitrate lyase: aceA.
- D-Glucose 1-phosphate <=> ADP-glucose. ATP + D-Glucose 1-phosphate <=> Diphosphate + ADP-glucose (R00948, EC 2.7.7.27). Catalysed by glucose-1-phosphate adenylyltransferase: glgD (BHV55_24295), glgC (BHV55_24300).
- ADP-glucose <=> Amylose. ADP-glucose + Amylose <=> ADP + Amylose (R02421, EC 2.4.1.21). Catalysed by starch synthase: glgA (BHV55_24290).
- L-Threonine <=> 2-Oxobutanoate. L-Threonine <=> 2-Oxobutanoate + Ammonia (R00996, EC 4.3.1.19). Catalysed by threonine dehydratase: ilvA (BHV55_09330), tdcB (BHV55_12105).
- 7,8-Dihydroneopterin 3'-triphosphate <=> 6-Pyruvoyltetrahydropterin. 7,8-Dihydroneopterin 3'-triphosphate <=> 6-Pyruvoyltetrahydropterin + Triphosphate (R04286, EC 4.2.3.12). Catalysed by 6-pyruvoyltetrahydropterin/6-carboxytetrahydropterin synthase: queD.
- dTDP <=> dTTP. ATP + dTDP <=> ADP + dTTP (R02093, EC 2.7.4.6). Catalysed by nucleoside-diphosphate kinase: ndk.
- Ammonia <=> L-Glutamine. ATP + L-Glutamate + Ammonia <=> ADP + Orthophosphate + L-Glutamine (R00253, EC 6.3.1.2). Catalysed by glutamine synthetase: glnA (BHV55_18440).
- Chorismate <=> Anthranilate. Chorismate + Ammonia <=> Anthranilate + Pyruvate + H2O (R00985, EC 4.1.3.27). Catalysed by anthranilate synthase component I: trpE (BHV55_06570).
- Chorismate <=> Anthranilate. Chorismate + L-Glutamine <=> Anthranilate + Pyruvate + L-Glutamate (R00986, EC 4.1.3.27). Catalysed by anthranilate synthase component I: trpE.
- L-Arginine <=> L-Ornithine + Urea. L-Arginine + H2O <=> L-Ornithine + Urea (R00551, EC 3.5.3.1). Catalysed by arginase: rocF (BHV55_00945).
- L-Tyrosine <=> 3-(4-Hydroxyphenyl)pyruvate. L-Tyrosine + 2-Oxoglutarate <=> 3-(4-Hydroxyphenyl)pyruvate + L-Glutamate (R00734, EC 2.6.1.1). Catalysed by aspartate aminotransferase: aspB.
- Propanoyl-CoA <=> Propenoyl-CoA. Electron-transferring flavoprotein + Propanoyl-CoA <=> Reduced electron-transferring flavoprotein + Propenoyl-CoA (R04432, EC 1.3.8.1). Catalysed by butyryl-CoA dehydrogenase: acdA.
- Pantothenate <=> D-4'-Phosphopantothenate. ATP + Pantothenate <=> ADP + D-4'-Phosphopantothenate (R03018, EC 2.7.1.33). Catalysed by type II pantothenate kinase: coaW (BHV55_14395).
- Nitrate <=> Nitrite. Nitrite + Acceptor + H2O <=> Nitrate + Reduced acceptor (R00798, EC 1.7.99.-). Catalysed by nitrate reductase gamma subunit: narI (BHV55_10680).
- GTP <=> (8S)-3',8-Cyclo-7,8-dihydroguanosine 5'-triphosphate. GTP + S-Adenosyl-L-methionine + Reduced acceptor <=> (8S)-3',8-Cyclo-7,8-dihydroguanosine 5'-triphosphate + 5'-Deoxyadenosine + L-Methionine + Acceptor (R09394, EC 4.1.99.22). Catalysed by GTP 3',8-cyclase: moaA (BHV55_10690), moaA (BHV55_17710), moaA (BHV55_23595).
- (8S)-3',8-Cyclo-7,8-dihydroguanosine 5'-triphosphate <=> Precursor Z. (8S)-3',8-Cyclo-7,8-dihydroguanosine 5'-triphosphate + H2O <=> Precursor Z + Diphosphate (R11372, EC 4.6.1.17). Catalysed by cyclic pyranopterin monophosphate synthase: moaC (BHV55_23585).
- L-Serine <=> Pyruvate. L-Serine <=> Pyruvate + Ammonia (R00220, EC 4.3.1.19). Catalysed by threonine dehydratase: ilvA, tdcB.
- 8-Amino-7-(carboxyamino)nonanoate <=> Dethiobiotin. 8-Amino-7-(carboxyamino)nonanoate + ATP <=> Dethiobiotin + ADP + Orthophosphate (R12934, EC 6.3.3.3). Catalysed by dethiobiotin synthetase: bioD.
- dTDP-glucose <=> dTDP-4-oxo-6-deoxy-D-glucose. dTDP-glucose <=> dTDP-4-oxo-6-deoxy-D-glucose + H2O (R06513, EC 4.2.1.46). Catalysed by dTDP-glucose 4,6-dehydratase: rfbB (BHV55_06480).
- L-Glutamate <=> L-Glutamyl 5-phosphate. ATP + L-Glutamate <=> ADP + L-Glutamyl 5-phosphate (R00239, EC 2.7.2.11). Catalysed by glutamate 5-kinase: proB (BHV55_14795).
- Sulfate <=> Adenylyl sulfate. ATP + Sulfate <=> Diphosphate + Adenylyl sulfate (R00529, EC 2.7.7.4). Catalysed by sulfate adenylyltransferase: sat (BHV55_07525).
- Adenylyl sulfate <=> 3'-Phosphoadenylyl sulfate. ATP + Adenylyl sulfate <=> ADP + 3'-Phosphoadenylyl sulfate (R00509, EC 2.7.1.25). Catalysed by adenylylsulfate kinase: cysC (BHV55_07530).
- (R)-2-Methylmalate <=> 2-Methylmaleate. (R)-2-Methylmalate <=> 2-Methylmaleate + H2O (R03896, EC 4.2.1.35). Catalysed by 3-isopropylmalate/(R)-2-methylmalate dehydratase small subunit: leuD (BHV55_07430).
- 2-Methylmaleate <=> D-erythro-3-Methylmalate. 2-Methylmaleate + H2O <=> D-erythro-3-Methylmalate (R03898, EC 4.2.1.35). Catalysed by 3-isopropylmalate/(R)-2-methylmalate dehydratase small subunit: leuD.
- D-erythro-3-Methylmalate <=> 2-Oxobutanoate. 2-Oxobutanoate + CO2 + NADH + H+ <=> D-erythro-3-Methylmalate + NAD+ (R00994, EC 1.1.1.85). Catalysed by 3-isopropylmalate dehydrogenase: leuB (BHV55_07420).
- 3-Phosphonooxypyruvate <=> O-Phospho-L-serine. O-Phospho-L-serine + 2-Oxoglutarate <=> 3-Phosphonooxypyruvate + L-Glutamate (R04173, EC 2.6.1.52). Catalysed by phosphoserine aminotransferase: serC.
- Phenylpyruvate <=> L-Phenylalanine. L-Phenylalanine + 2-Oxoglutarate <=> Phenylpyruvate + L-Glutamate (R00694, EC 2.6.1.1). Catalysed by aspartate aminotransferase: aspB.
- 4-Aminobutanoate <=> Succinate semialdehyde. 4-Aminobutanoate + 2-Oxoglutarate <=> Succinate semialdehyde + L-Glutamate (R01648, EC 2.6.1.19). Catalysed by 4-aminobutyrate aminotransferase / (S)-3-amino-2-methylpropionate transaminase / 5-aminovalerate transaminase: gabT.
- alpha-Isopropylmalate <=> 2-Isopropylmaleate + H2O (R03968, EC 4.2.1.33). Catalysed by 3-isopropylmalate/(R)-2-methylmalate dehydratase small subunit: leuD.
- (2R,3S)-3-Isopropylmalate <=> 2-Isopropylmaleate + H2O (R04001, EC 4.2.1.33). Catalysed by 3-isopropylmalate/(R)-2-methylmalate dehydratase small subunit: leuD.
- (2R,3S)-3-Isopropylmalate <=> (2S)-2-Isopropyl-3-oxosuccinate. (2R,3S)-3-Isopropylmalate + NAD+ <=> (2S)-2-Isopropyl-3-oxosuccinate + NADH + H+ (R04426, EC 1.1.1.85). Catalysed by 3-isopropylmalate dehydrogenase: leuB.
- Nitrite <=> Ammonia. Ammonia + 3 NAD+ + 2 H2O <=> Nitrite + 3 NADH + 3 H+ (R00787, EC 1.7.1.4). Catalysed by nitrite reductase [NAD(P)H] large subunit: nirB (BHV55_10755).
- Nitrite <=> Ammonia. Ammonia + 3 NADP+ + 2 H2O <=> Nitrite + 3 NADPH + 3 H+ (R00789, EC 1.7.1.4). Catalysed by nitrite reductase [NAD(P)H] large subunit: nirB.
- Nitrate <=> Nitrite. Nitrate + Hydroquinone <=> Nitrite + Quinone + H2O (R09497, EC 1.7.5.1). Catalysed by nitrate reductase gamma subunit: narI.
- Starch <=> D-Glucose 1-phosphate. Starch + Orthophosphate <=> Amylose + D-Glucose 1-phosphate (R02111, EC 2.4.1.1). Catalysed by pullulanase: pulA (BHV55_13545), pulA (BHV55_23480).
- UDP-N-acetyl-alpha-D-glucosamine <=> UDP-N-acetyl-D-mannosamine (R00420, EC 5.1.3.14). Catalysed by UDP-N-acetylglucosamine 2-epimerase (non-hydrolysing): wecB (BHV55_25855).
- Ubiquinone + NADH + H+ => Ubiquinol + NAD+. Ubiquinone + NADH + H+ + 4 H+ <=> Ubiquinol + NAD+ + 4 H+ (R11945, EC 7.1.1.2). Catalysed by NADH-quinone oxidoreductase subunit B: nuoB (BHV55_26390); NADH-quinone oxidoreductase subunit D: nuoD (BHV55_26380); NADH-quinone oxidoreductase subunit H: nuoH (BHV55_26375); NADH-quinone oxidoreductase subunit I: nuoI (BHV55_26370); NADH-quinone oxidoreductase subunit L: nuoL (BHV55_26355); NADH-quinone oxidoreductase subunit N: nuoN (BHV55_26345).
- D-Ribose 5-phosphate + D-Glyceraldehyde 3-phosphate + L-Glutamine <=> Pyridoxal phosphate. D-Ribose 5-phosphate + D-Glyceraldehyde 3-phosphate + L-Glutamine <=> Pyridoxal phosphate + L-Glutamate + 3 H2O + Orthophosphate (R10089, EC 4.3.3.6). Catalysed by pyridoxal 5'-phosphate synthase pdxS subunit: pdxS (BHV55_00075); pyridoxal 5'-phosphate synthase pdxT subunit: pdxT (BHV55_00080).
- 2-Oxoadipate <=> Glutaryl-CoA. 2-Oxoadipate + CoA + NAD+ <=> Glutaryl-CoA + CO2 + NADH + H+ (R01933, EC 1.2.1.-). Catalysed by dihydrolipoyl dehydrogenase: lpdA; 2-oxoglutarate dehydrogenase E2 component (dihydrolipoamide succinyltransferase): odhB.
